One subsystem of 157 (SBRG/bigg_models), a genome-scale metabolic model of an organism or community that the file does not name: 19 reactions and 19 genes.

1. Aspartate kinase, EC 2.7.2.4
   L-Aspartate + ATP ⇌ ADP + 4-Phospho-L-aspartate  (cytosol)
   Genes: NRG857_00015 or NRG857_19670 or NRG857_20105

2. Aspartate-semialdehyde dehydrogenase, EC 1.2.1.11
   L-Aspartate 4-semialdehyde + Phosphate + Nicotinamide adenine dinucleotide phosphate ⇌ Nicotinamide adenine dinucleotide phosphate - reduced + H+ + 4-Phospho-L-aspartate  (cytosol)
   Genes: NRG857_17035

3. L-allo-threonine dehydrogenase, EC 1.1.1.381
   L-Allo-threonine + Nicotinamide adenine dinucleotide phosphate ⇌ H+ + Nicotinamide adenine dinucleotide phosphate - reduced + L-2-Amino-3-oxobutanoate  (cytosol)
   Genes: NRG857_07625

4. L-2-amino-3-oxobutanoate decarboxylation (spontaneous), EC 1.1.1.381
   L-2-Amino-3-oxobutanoate + H+ → Aminoacetone + CO2  (cytosol)
   Genes: none (spontaneous)

5. Aminopropanol dehydrogenase reversible, EC 1.1.1.75, 2.3.1.37
   H+ + Nicotinamide adenine dinucleotide - reduced + Aminoacetone ⇌ 1-Aminopropan-2-ol + Nicotinamide adenine dinucleotide  (cytosol)
   Genes: NRG857_19715

6. Homoserine dehydrogenase (NADPH), EC 1.1.1.3
   L-Homoserine + Nicotinamide adenine dinucleotide phosphate ⇌ Nicotinamide adenine dinucleotide phosphate - reduced + H+ + L-Aspartate 4-semialdehyde  (cytosol)
   Genes: NRG857_19670 or NRG857_00015

7. Dihydrodipicolinate synthase
   Pyruvate + L-Aspartate 4-semialdehyde → H+ + 2,3-Dihydrodipicolinate + 2 H2O  (cytosol)
   Genes: NRG857_12370

8. Dihydrodipicolinate reductase (NADPH), EC 1.3.1.26
   Nicotinamide adenine dinucleotide phosphate - reduced + H+ + 2,3-Dihydrodipicolinate → 2,3,4,5-Tetrahydrodipicolinate + Nicotinamide adenine dinucleotide phosphate  (cytosol)
   Genes: NRG857_00155

9. Tetrahydrodipicolinate succinylase, EC 2.3.1.117
   2,3,4,5-Tetrahydrodipicolinate + H2O + Succinyl-CoA → Coenzyme A + N-Succinyl-2-L-amino-6-oxoheptanedioate  (cytosol)
   Genes: NRG857_00850

10. Succinyldiaminopimelate transaminase, EC 2.6.1.17
   N-Succinyl-LL-2,6-diaminoheptanedioate + 2-Oxoglutarate ⇌ L-Glutamate + N-Succinyl-2-L-amino-6-oxoheptanedioate  (cytosol)
   Genes: NRG857_16655

11. Homoserine kinase, EC 2.7.1.39
   L-Homoserine + ATP → H+ + ADP + O-Phospho-L-homoserine  (cytosol)
   Genes: NRG857_00020

12. Threonine synthase, EC 4.2.3.1
   H2O + O-Phospho-L-homoserine → L-Threonine + Phosphate  (cytosol)
   Genes: NRG857_00025

13. THRAi
   L-Threonine → Acetaldehyde + Glycine  (cytosol)
   Genes: NRG857_12665 or NRG857_03930

14. Phospho-L-threonine phosphatase (periplasmic), EC 3.1.3
   L-Threonine O-3-phosphate + H2O → Phosphate + L-Threonine  (periplasm)
   Genes: NRG857_20300

15. Succinyl-diaminopimelate desuccinylase, EC 3.5.1.18
   N-Succinyl-LL-2,6-diaminoheptanedioate + H2O → LL-2,6-Diaminoheptanedioate + Succinate  (cytosol)
   Genes: NRG857_12335

16. Diaminopimelate epimerase, EC 5.1.1.7
   LL-2,6-Diaminoheptanedioate ⇌ meso-2,6-Diaminoheptanedioate  (cytosol)
   Genes: NRG857_18905

17. Diaminopimelate decarboxylase, EC 4.1.1.20
   H+ + meso-2,6-Diaminoheptanedioate → L-Lysine + CO2  (cytosol)
   Genes: NRG857_14020

18. Lysine decarboxylase, EC 4.1.1.18
   H+ + L-Lysine → CO2 + 1,5-Diaminopentane  (cytosol)
   Genes: NRG857_00950

19. THRA2i
   L-Allo-threonine → Acetaldehyde + Glycine  (cytosol)
   Genes: NRG857_12665 or NRG857_03930

Genes: NRG857_19715, NRG857_17035, NRG857_00015, NRG857_19670, NRG857_20105, NRG857_07625, NRG857_14020, NRG857_18905, NRG857_00155, NRG857_12370, NRG857_00020, NRG857_00950, NRG857_20300, NRG857_12335, NRG857_16655, NRG857_00850, NRG857_12665, NRG857_03930, NRG857_00025

Subsystem: Threonine and Lysine Metabolism